A KEGG organism pathway
Organism: Legionella pneumophila 2300/99 Alcoy (serogroup 1) (Prokaryotes > Bacteria > other Gammaproteobacteria > Legionella)
Genes are placed on KEGG's reference pathway by orthology. The organism may not use every step.

Reactions
* 3-Methyl-2-oxobutanoic acid => L-Valine. L-Valine + H2O + NAD+ <=> 3-Methyl-2-oxobutanoic acid + Ammonia + NADH + H+ (R01434, EC 1.4.1.9). Catalysed by leucine dehydrogenase: gdhA (lpa_03275).
* (S)-3-Methyl-2-oxopentanoic acid => L-Isoleucine. L-Isoleucine + NAD+ + H2O <=> (S)-3-Methyl-2-oxopentanoic acid + Ammonia + NADH + H+ (R02196, EC 1.4.1.9). Catalysed by leucine dehydrogenase: gdhA.
* L-Leucine <=> 4-Methyl-2-oxopentanoate. L-Leucine + H2O + NAD+ <=> 4-Methyl-2-oxopentanoate + Ammonia + NADH + H+ (R01088, EC 1.4.1.9). Catalysed by leucine dehydrogenase: gdhA.

The pathway described above: Valine, leucine and isoleucine biosynthesis - Legionella pneumophila 2300/99 Alcoy (serogroup 1)
KEGG pathway lpa00290
Class: Metabolism > Amino acid metabolism
